Pathway: Metabolic pathways - Roseimaritima multifibrata (part 2 of 7)
KEGG pathway rml01100
Organism: Roseimaritima multifibrata (Prokaryotes > Bacteria > Planctomycetota > Roseimaritima)
Derived from the reference map by orthology, which does not show that the pathway is active here.

## Gluconeogenesis, oxaloacetate => fructose-6P (module M00003, complete in this genome)
1. Oxaloacetate <=> Phosphoenolpyruvate. ATP + Oxaloacetate <=> ADP + Phosphoenolpyruvate + CO2 (R00341, EC 4.1.1.49). Catalysed by phosphoenolpyruvate carboxykinase (ATP): pckA (FF011L_18850).
2. Phosphoenolpyruvate <=> 2-Phospho-D-glycerate. Reaction R00658 (eno), as in step 9 of module M00001.
3. 2-Phospho-D-glycerate <=> 3-Phospho-D-glycerate. Reaction R01518 (pspB, FF011L_31070, FF011L_38380), as in step 8 of module M00001.
4. 3-Phospho-D-glycerate <=> 3-Phospho-D-glyceroyl phosphate. Reaction R01512 (pgk), as in step 7 of module M00001.
5. 3-Phospho-D-glyceroyl phosphate <=> D-Glyceraldehyde 3-phosphate. Reaction R01061 (gapA), as in step 6 of module M00001.
6. D-Glyceraldehyde 3-phosphate <=> Glycerone phosphate. Reaction R01015 (FF011L_39850), as in step 5 of module M00001.
7. Glycerone phosphate + D-Glyceraldehyde 3-phosphate <=> D-Fructose 1,6-bisphosphate. Reaction R01068 (fda_2, fda_1), as in step 4 of module M00001.
8. D-Fructose 1,6-bisphosphate <=> D-Fructose 6-phosphate. D-Fructose 1,6-bisphosphate + H2O <=> D-Fructose 6-phosphate + Orthophosphate (R00762, EC 3.1.3.11). Catalysed by fructose-1,6-bisphosphatase III: fbp (FF011L_04920).

## PreQ1 biosynthesis, GTP => 7-Aminomethyl-7-deazaguanine (module M00988, complete in this genome)
1. GTP <=> Formamidopyrimidine nucleoside triphosphate. GTP + H2O <=> Formamidopyrimidine nucleoside triphosphate (R00428, EC 3.5.4.16). Catalysed by GTP cyclohydrolase IA: folE (FF011L_54220).
2. Formamidopyrimidine nucleoside triphosphate <=> 2,5-Diaminopyrimidine nucleoside triphosphate. Formamidopyrimidine nucleoside triphosphate + H2O <=> 2,5-Diaminopyrimidine nucleoside triphosphate + Formate (R05046, EC 3.5.4.16). Catalysed by GTP cyclohydrolase IA: folE.
3. 2,5-Diaminopyrimidine nucleoside triphosphate <=> 2,5-Diamino-6-(5'-triphosphoryl-3',4'-trihydroxy-2'-oxopentyl)-amino-4-oxopyrimidine (R05048, EC 3.5.4.16). Catalysed by GTP cyclohydrolase IA: folE.
4. 2,5-Diamino-6-(5'-triphosphoryl-3',4'-trihydroxy-2'-oxopentyl)-amino-4-oxopyrimidine <=> 7,8-Dihydroneopterin 3'-triphosphate. 7,8-Dihydroneopterin 3'-triphosphate + H2O <=> 2,5-Diamino-6-(5'-triphosphoryl-3',4'-trihydroxy-2'-oxopentyl)-amino-4-oxopyrimidine (R04639, EC 3.5.4.16). Catalysed by GTP cyclohydrolase IA: folE.
5. 7,8-Dihydroneopterin 3'-triphosphate <=> 6-Carboxy-5,6,7,8-tetrahydropterin. 7,8-Dihydroneopterin 3'-triphosphate + H2O <=> 6-Carboxy-5,6,7,8-tetrahydropterin + Acetaldehyde + Triphosphate (R09959, EC 4.1.2.50). Catalysed by 6-pyruvoyltetrahydropterin/6-carboxytetrahydropterin synthase: queD_1 (FF011L_08070), queD_2 (FF011L_29480).
6. 6-Carboxy-5,6,7,8-tetrahydropterin <=> 7-Carboxy-7-carbaguanine. 6-Carboxy-5,6,7,8-tetrahydropterin <=> 7-Carboxy-7-carbaguanine + Ammonia (R10002, EC 4.3.99.3). Catalysed by 7-carboxy-7-deazaguanine synthase: queE (FF011L_20280).
7. 7-Carboxy-7-carbaguanine <=> 7-Cyano-7-carbaguanine. 2 ATP + Ammonia + 7-Carboxy-7-carbaguanine <=> 2 AMP + 2 Diphosphate + 7-Cyano-7-carbaguanine (R09978, EC 6.3.4.20). Catalysed by 7-cyano-7-deazaguanine synthase: queC (FF011L_44130).
8. 7-Cyano-7-carbaguanine <=> 7-Aminomethyl-7-carbaguanine. 7-Aminomethyl-7-carbaguanine + 2 NADP+ <=> 7-Cyano-7-carbaguanine + 2 NADPH + 2 H+ (R07605, EC 1.7.1.13). Catalysed by 7-cyano-7-deazaguanine reductase: queF (FF011L_20270).

## Shikimate pathway, phosphoenolpyruvate + erythrose-4P => chorismate (module M00022, complete in this genome)
1. Phosphoenolpyruvate + D-Erythrose 4-phosphate <=> 2-Dehydro-3-deoxy-D-arabino-heptonate 7-phosphate. Phosphoenolpyruvate + D-Erythrose 4-phosphate + H2O <=> 2-Dehydro-3-deoxy-D-arabino-heptonate 7-phosphate + Orthophosphate (R01826, EC 2.5.1.54). Catalysed by 3-deoxy-7-phosphoheptulonate synthase: aroG (FF011L_30520); 3-deoxy-7-phosphoheptulonate synthase: aroF (FF011L_39860).
2. 2-Dehydro-3-deoxy-D-arabino-heptonate 7-phosphate <=> 3-Dehydroquinate. 2-Dehydro-3-deoxy-D-arabino-heptonate 7-phosphate <=> 3-Dehydroquinate + Orthophosphate (R03083, EC 4.2.3.4). Catalysed by 3-dehydroquinate synthase: aroB_1 (FF011L_43240), aroB_2 (FF011L_45650).
3. 3-Dehydroquinate <=> 3-Dehydroshikimate. 3-Dehydroquinate <=> 3-Dehydroshikimate + H2O (R03084, EC 4.2.1.10). Catalysed by 3-dehydroquinate dehydratase / shikimate dehydrogenase: aroE_2 (FF011L_24120).
4. 3-Dehydroshikimate <=> Shikimate. Shikimate + NADP+ <=> 3-Dehydroshikimate + NADPH + H+ (R02413, EC 1.1.1.25). Catalysed by 3-dehydroquinate dehydratase / shikimate dehydrogenase: aroE_2.
5. Shikimate <=> Shikimate 3-phosphate. ATP + Shikimate <=> ADP + Shikimate 3-phosphate (R02412, EC 2.7.1.71). Catalysed by shikimate kinase: aroL (FF011L_26390).
6. Shikimate 3-phosphate <=> 5-O-(1-Carboxyvinyl)-3-phosphoshikimate. Phosphoenolpyruvate + Shikimate 3-phosphate <=> Orthophosphate + 5-O-(1-Carboxyvinyl)-3-phosphoshikimate (R03460, EC 2.5.1.19). Catalysed by 3-phosphoshikimate 1-carboxyvinyltransferase: aroA (FF011L_28410).
7. 5-O-(1-Carboxyvinyl)-3-phosphoshikimate <=> Chorismate. 5-O-(1-Carboxyvinyl)-3-phosphoshikimate <=> Chorismate + Orthophosphate (R01714, EC 4.2.3.5). Catalysed by chorismate synthase: aroC (FF011L_54660).

## Tryptophan biosynthesis, chorismate => tryptophan (module M00023, complete in this genome)
1. Chorismate <=> Anthranilate. Chorismate + Ammonia <=> Anthranilate + Pyruvate + H2O (R00985, EC 4.1.3.27). Catalysed by anthranilate synthase component I: trpE (FF011L_55120); anthranilate synthase component II: pabA (FF011L_40790), trpG (FF011L_55130). Alternatively: Chorismate + L-Glutamine <=> Anthranilate + Pyruvate + L-Glutamate (R00986, EC 4.1.3.27). Catalysed by anthranilate synthase component I: trpE; anthranilate synthase component II: pabA, trpG.
2. Anthranilate <=> N-(5-Phospho-D-ribosyl)anthranilate. N-(5-Phospho-D-ribosyl)anthranilate + Diphosphate <=> Anthranilate + 5-Phospho-alpha-D-ribose 1-diphosphate (R01073, EC 2.4.2.18). Catalysed by anthranilate phosphoribosyltransferase: trpD (FF011L_22110).
3. N-(5-Phospho-D-ribosyl)anthranilate <=> 1-(2-Carboxyphenylamino)-1-deoxy-D-ribulose 5-phosphate (R03509, EC 5.3.1.24). Catalysed by phosphoribosylanthranilate isomerase: trpF (FF011L_18970).
4. 1-(2-Carboxyphenylamino)-1-deoxy-D-ribulose 5-phosphate <=> Indoleglycerol phosphate. 1-(2-Carboxyphenylamino)-1-deoxy-D-ribulose 5-phosphate <=> Indoleglycerol phosphate + CO2 + H2O (R03508, EC 4.1.1.48). Catalysed by indole-3-glycerol phosphate synthase: trpC (FF011L_09460).
5. Indoleglycerol phosphate <=> L-Tryptophan. L-Serine + Indoleglycerol phosphate <=> L-Tryptophan + D-Glyceraldehyde 3-phosphate + H2O (R02722, EC 4.2.1.20). Catalysed by tryptophan synthase alpha chain: trpA (FF011L_41350); tryptophan synthase beta chain: trpB (FF011L_51010).

## Ornithine biosynthesis, glutamate => ornithine (module M00028, complete in this genome)
1. L-Glutamate <=> N-Acetyl-L-glutamate. Acetyl-CoA + L-Glutamate <=> CoA + N-Acetyl-L-glutamate (R00259, EC 2.3.1.1). Catalysed by amino-acid N-acetyltransferase: FF011L_24110; glutamate N-acetyltransferase / amino-acid N-acetyltransferase: argJ (FF011L_29600).
2. N-Acetyl-L-glutamate <=> N-Acetyl-L-glutamate 5-phosphate. ATP + N-Acetyl-L-glutamate <=> ADP + N-Acetyl-L-glutamate 5-phosphate (R02649, EC 2.7.2.8). Catalysed by acetylglutamate kinase: argB (FF011L_43070).
3. N-Acetyl-L-glutamate 5-phosphate <=> N-Acetyl-L-glutamate 5-semialdehyde. N-Acetyl-L-glutamate 5-semialdehyde + Orthophosphate + NADP+ <=> N-Acetyl-L-glutamate 5-phosphate + NADPH + H+ (R03443, EC 1.2.1.38). Catalysed by N-acetyl-gamma-glutamyl-phosphate reductase: argC (FF011L_10700).
4. N-Acetyl-L-glutamate 5-semialdehyde <=> N-Acetylornithine. N-Acetylornithine + 2-Oxoglutarate <=> N-Acetyl-L-glutamate 5-semialdehyde + L-Glutamate (R02283, EC 2.6.1.11). Catalysed by acetylornithine/N-succinyldiaminopimelate aminotransferase: rocD2 (FF011L_43080).
5. N-Acetylornithine <=> L-Ornithine. N-Acetylornithine + H2O <=> Acetate + L-Ornithine (R00669, EC 3.5.1.16). Catalysed by acetylornithine deacetylase: argE (FF011L_41990). Alternatively: N-Acetylornithine + L-Glutamate <=> L-Ornithine + N-Acetyl-L-glutamate (R02282, EC 2.3.1.35). Catalysed by glutamate N-acetyltransferase / amino-acid N-acetyltransferase: argJ.

## Lycopene biosynthesis, geranylgeranyl-PP => lycopene (module M00097, complete in this genome)
1. Geranylgeranyl diphosphate <=> Prephytoene diphosphate. 2 Geranylgeranyl diphosphate <=> Diphosphate + Prephytoene diphosphate (R02065, EC 2.5.1.32). Catalysed by 15-cis-phytoene synthase: crtB_2 (FF011L_49490).
2. Prephytoene diphosphate <=> 15-cis-Phytoene. Prephytoene diphosphate <=> Diphosphate + 15-cis-Phytoene (R04218, EC 2.5.1.32). Catalysed by 15-cis-phytoene synthase: crtB_2.
3. 15-cis-Phytoene <=> 15,9'-dicis-Phytofluene. Reaction R09653. No gene is listed for this step.
4. 15,9'-dicis-Phytofluene <=> 9,15,9'-tricis-zeta-Carotene. Reaction R09654. No gene is listed for this step.
5. 9,15,9'-tricis-zeta-Carotene <=> 9,9'-dicis-zeta-Carotene. Reaction R09655. No gene is listed for this step.
6. 9,9'-dicis-zeta-Carotene <=> 7,9,9'-tricis-Neurosporene. Reaction R09656. No gene is listed for this step.
7. 7,9,9'-tricis-Neurosporene <=> 7,9,7',9'-tetracis-Lycopene. Reaction R09658. No gene is listed for this step.
8. 7,9,7',9'-tetracis-Lycopene <=> Lycopene. Reaction R07512. No gene is listed for this step.
9. From the product of step 2: 15-cis-Phytoene <=> all-trans-Phytofluene. 15-cis-Phytoene + Acceptor <=> all-trans-Phytofluene + Reduced acceptor (R09692, EC 1.3.99.28, 1.3.99.29, 1.3.99.31). Catalysed by phytoene desaturase: carC (FF011L_19560).
10. all-trans-Phytofluene <=> all-trans-zeta-Carotene. all-trans-Phytofluene + Acceptor <=> all-trans-zeta-Carotene + Reduced acceptor (R04787, EC 1.3.99.28, 1.3.99.29, 1.3.99.31). Catalysed by phytoene desaturase: carC.
11. all-trans-zeta-Carotene <=> all-trans-Neurosporene. all-trans-zeta-Carotene + Reduced acceptor + Oxygen <=> all-trans-Neurosporene + 2 H2O + Acceptor (R04798, EC 1.3.99.26, 1.3.99.28, 1.3.99.31). Catalysed by phytoene desaturase: carC.
12. all-trans-Neurosporene <=> Lycopene. all-trans-Neurosporene + Reduced acceptor + Oxygen <=> Lycopene + Acceptor + 2 H2O (R04800, EC 1.3.99.26, 1.3.99.31). Catalysed by phytoene desaturase: carC.

## Guanine ribonucleotide biosynthesis, IMP => GDP,GTP (module M00050, complete in this genome)
1. IMP <=> Xanthosine 5'-phosphate. IMP + NAD+ + H2O <=> Xanthosine 5'-phosphate + NADH + H+ (R01130, EC 1.1.1.205). Catalysed by IMP dehydrogenase: guaB_1 (FF011L_24620).
2. Xanthosine 5'-phosphate <=> GMP. ATP + Xanthosine 5'-phosphate + Ammonia <=> AMP + Diphosphate + GMP (R01230, EC 6.3.5.2). Catalysed by GMP synthase (glutamine-hydrolysing): guaA (FF011L_13180). Alternatively: ATP + Xanthosine 5'-phosphate + L-Glutamine + H2O <=> AMP + Diphosphate + GMP + L-Glutamate (R01231, EC 6.3.5.2). Catalysed by GMP synthase (glutamine-hydrolysing): guaA.
3. GMP <=> GDP. ATP + GMP <=> ADP + GDP (R00332, EC 2.7.4.8). Catalysed by guanylate kinase: gmk (FF011L_39820).
4. GDP <=> GTP. ATP + GDP <=> ADP + GTP (R00330, EC 2.7.4.6). Catalysed by nucleoside-diphosphate kinase: ndk (FF011L_24330).

## Pyrimidine ribonucleotide biosynthesis, UMP => UDP/UTP,CDP/CTP (module M00052, complete in this genome)
1. UMP <=> UDP. ATP + UMP <=> ADP + UDP (R00158, EC 2.7.4.22). Catalysed by uridylate kinase: pyrH (FF011L_02090).
2. UDP <=> UTP. ATP + UDP <=> ADP + UTP (R00156, EC 2.7.4.6). Catalysed by nucleoside-diphosphate kinase: ndk.
3. UTP <=> CTP. ATP + UTP + Ammonia <=> ADP + Orthophosphate + CTP (R00571, EC 6.3.4.2). Catalysed by CTP synthase: pyrG (FF011L_50630). Alternatively: ATP + UTP + L-Glutamine + H2O <=> ADP + Orthophosphate + CTP + L-Glutamate (R00573, EC 6.3.4.2). Catalysed by CTP synthase: pyrG.
4. CTP <=> CDP. ATP + CDP <=> ADP + CTP (R00570, EC 2.7.4.6). Catalysed by nucleoside-diphosphate kinase: ndk.

## NAD biosynthesis, aspartate => quinolinate => NAD (module M00115, complete in this genome)
1. L-Aspartate <=> Iminoaspartate. L-Aspartate + Oxygen <=> Iminoaspartate + Hydrogen peroxide (R00481, EC 1.4.3.16). Catalysed by L-aspartate oxidase: nadB (FF011L_23580).
2. Iminoaspartate <=> Quinolinate. Quinolinate + 2 H2O + Orthophosphate <=> Iminoaspartate + Glycerone phosphate (R04292, EC 2.5.1.72). Catalysed by quinolinate synthase: nadA (FF011L_29580).
3. Quinolinate <=> Nicotinate D-ribonucleotide. Nicotinate D-ribonucleotide + Diphosphate + CO2 <=> Quinolinate + 5-Phospho-alpha-D-ribose 1-diphosphate (R03348, EC 2.4.2.19). Catalysed by nicotinate-nucleotide pyrophosphorylase (carboxylating): nadC (FF011L_40420).
4. Nicotinate D-ribonucleotide <=> Deamino-NAD+. ATP + Nicotinate D-ribonucleotide <=> Diphosphate + Deamino-NAD+ (R03005, EC 2.7.7.1, 2.7.7.18). Catalysed by nicotinate-nucleotide adenylyltransferase: nadD (FF011L_47970); HTH-type transcriptional regulator, transcriptional repressor of NAD biosynthesis genes: nadR (FF011L_34190).
5. Deamino-NAD+ <=> NAD+. ATP + Deamino-NAD+ + L-Glutamine + H2O <=> AMP + Diphosphate + NAD+ + L-Glutamate (R00257, EC 6.3.5.1). Catalysed by NAD+ synthase (glutamine-hydrolysing): nadE (FF011L_05250).

## Pantothenate biosynthesis, valine/L-aspartate => pantothenate (module M00119, complete in this genome)
1. L-Valine <=> 3-Methyl-2-oxobutanoic acid. Reaction R01214 (ilvE, dat), as in step 5 of module M00019.
2. 3-Methyl-2-oxobutanoic acid <=> 2-Dehydropantoate. 5,10-Methylenetetrahydrofolate + 3-Methyl-2-oxobutanoic acid + H2O <=> Tetrahydrofolate + 2-Dehydropantoate (R01226, EC 2.1.2.11). Catalysed by 3-methyl-2-oxobutanoate hydroxymethyltransferase: panB (FF011L_13490).
3. 2-Dehydropantoate <=> (R)-Pantoate. (R)-Pantoate + NADP+ <=> 2-Dehydropantoate + NADPH + H+ (R02472, EC 1.1.1.169). Catalysed by 2-dehydropantoate 2-reductase: panE (FF011L_41130).
4. New starting compound: L-Aspartate <=> beta-Alanine. L-Aspartate <=> beta-Alanine + CO2 (R00489, EC 4.1.1.11, 4.1.1.15). Catalysed by aspartate 1-decarboxylase: panD (FF011L_55250); glutamate decarboxylase: gadB (FF011L_48390).
5. (R)-Pantoate + beta-Alanine <=> Pantothenate. ATP + (R)-Pantoate + beta-Alanine <=> AMP + Diphosphate + Pantothenate (R02473, EC 6.3.2.1). Catalysed by pantoate--beta-alanine ligase: panC (FF011L_36310).

## Biotin biosynthesis, pimeloyl-ACP/CoA => biotin (module M00123, complete in this genome)
1. Pimeloyl-[acyl-carrier protein] <=> 8-Amino-7-oxononanoate. Pimeloyl-[acyl-carrier protein] + L-Alanine <=> 8-Amino-7-oxononanoate + Acyl-carrier protein + CO2 (R10124, EC 2.3.1.47). Catalysed by 8-amino-7-oxononanoate synthase: bioF (FF011L_55140).
2. New starting compound: Pimeloyl-CoA <=> 8-Amino-7-oxononanoate. Pimeloyl-CoA + L-Alanine <=> 8-Amino-7-oxononanoate + CoA + CO2 (R03210, EC 2.3.1.47). Catalysed by 8-amino-7-oxononanoate synthase: bioF.
3. 8-Amino-7-oxononanoate <=> 7,8-Diaminononanoate. S-Adenosyl-L-methionine + 8-Amino-7-oxononanoate <=> S-Adenosyl-4-methylthio-2-oxobutanoate + 7,8-Diaminononanoate (R03231, EC 2.6.1.62). Catalysed by adenosylmethionine---8-amino-7-oxononanoate aminotransferase: bioA (FF011L_53930).
4. 7,8-Diaminononanoate <=> Dethiobiotin. ATP + 7,8-Diaminononanoate + CO2 <=> ADP + Orthophosphate + Dethiobiotin (R03182, EC 6.3.3.3). Catalysed by dethiobiotin synthetase: bioD1 (FF011L_07850).
5. Dethiobiotin <=> Biotin. Dethiobiotin + Sulfur donor + 2 S-Adenosyl-L-methionine + 2 e- + 2 H+ <=> Biotin + 2 L-Methionine + 2 5'-Deoxyadenosine (R01078, EC 2.8.1.6). Catalysed by biotin synthase: bioB (FF011L_54610).

## Assimilatory sulfate reduction, sulfate => H2S (module M00176, complete in this genome)
1. Sulfate <=> Adenylyl sulfate. ATP + Sulfate <=> Diphosphate + Adenylyl sulfate (R00529, EC 2.7.7.4). Catalysed by bifunctional enzyme CysN/CysC: cysNC_1 (FF011L_02480), cysNC_2 (FF011L_18770); sulfate adenylyltransferase subunit 2: cysD_1 (FF011L_02490), cysD_2 (FF011L_18780).
2. Adenylyl sulfate <=> 3'-Phosphoadenylyl sulfate. ATP + Adenylyl sulfate <=> ADP + 3'-Phosphoadenylyl sulfate (R00509, EC 2.7.1.25). Catalysed by adenylylsulfate kinase: cysC (FF011L_35740); bifunctional enzyme CysN/CysC: cysNC_1, cysNC_2.
3. 3'-Phosphoadenylyl sulfate <=> Sulfite. Thioredoxin + 3'-Phosphoadenylyl sulfate <=> Thioredoxin disulfide + Sulfite + Adenosine 3',5'-bisphosphate (R02021, EC 1.8.4.8). Catalysed by phosphoadenosine phosphosulfate reductase: cysH (FF011L_29500).
4. Sulfite <=> Hydrogen sulfide. Hydrogen sulfide + 3 NADP+ + 3 H2O <=> Sulfite + 3 NADPH + 3 H+ (R00858, EC 1.8.1.2). Catalysed by sulfite reductase (NADPH) flavoprotein alpha-component: cysJ (FF011L_43870); sulfite reductase (NADPH) hemoprotein beta-component: cysI_2 (FF011L_38400). Alternatively: Hydrogen sulfide + 6 Oxidized ferredoxin + 3 H2O <=> Sulfite + 6 Reduced ferredoxin + 6 H+ (R00859, EC 1.8.7.1). Catalysed by sulfite reductase (ferredoxin): sir (FF011L_08650), cysI_1 (FF011L_23110).

## Molybdenum cofactor biosynthesis, GTP => molybdenum cofactor (module M00880, complete in this genome)
1. GTP <=> (8S)-3',8-Cyclo-7,8-dihydroguanosine 5'-triphosphate. GTP + S-Adenosyl-L-methionine + Reduced acceptor <=> (8S)-3',8-Cyclo-7,8-dihydroguanosine 5'-triphosphate + 5'-Deoxyadenosine + L-Methionine + Acceptor (R09394, EC 4.1.99.22). Catalysed by GTP 3',8-cyclase: moaA (FF011L_46950).
2. (8S)-3',8-Cyclo-7,8-dihydroguanosine 5'-triphosphate <=> Precursor Z. (8S)-3',8-Cyclo-7,8-dihydroguanosine 5'-triphosphate + H2O <=> Precursor Z + Diphosphate (R11372, EC 4.6.1.17). Catalysed by cyclic pyranopterin monophosphate synthase: moaC (FF011L_16810).
3. Precursor Z <=> Molybdopterin. Precursor Z + 2 Thiocarboxy-[sulfur-carrier protein] <=> Molybdopterin + 2 Sulfur-carrier protein (R09395, EC 2.8.1.12). Catalysed by molybdopterin synthase catalytic subunit: moaE (FF011L_14540).
4. Molybdopterin <=> Adenylated molybdopterin. ATP + Molybdopterin <=> Diphosphate + Adenylated molybdopterin (R09726, EC 2.7.7.75). Catalysed by molybdopterin adenylyltransferase: mog (FF011L_37610).
5. Adenylated molybdopterin <=> Molybdoenzyme molybdenum cofactor. Adenylated molybdopterin + Molybdate <=> Molybdoenzyme molybdenum cofactor + AMP + H2O (R09735, EC 2.10.1.1). Catalysed by molybdopterin molybdotransferase: moeA (FF011L_00390).

## Adenine ribonucleotide biosynthesis, IMP => ADP,ATP (module M00049, complete in this genome)
1. IMP <=> N6-(1,2-Dicarboxyethyl)-AMP. GTP + IMP + L-Aspartate <=> GDP + Orthophosphate + N6-(1,2-Dicarboxyethyl)-AMP (R01135, EC 6.3.4.4). Catalysed by adenylosuccinate synthase: purA (FF011L_42780).
2. N6-(1,2-Dicarboxyethyl)-AMP <=> AMP. N6-(1,2-Dicarboxyethyl)-AMP <=> Fumarate + AMP (R01083, EC 4.3.2.2). Catalysed by adenylosuccinate lyase: purB.
3. AMP <=> ADP. ATP + AMP <=> 2 ADP (R00127, EC 2.7.4.3). Catalysed by adenylate kinase: adk_1 (FF011L_16930), adk_2 (FF011L_33100), adk_3 (FF011L_43480).
4. ADP <=> ATP. ATP + NDP <=> ADP + Nucleoside triphosphate (R00331, EC 2.7.4.6). Catalysed by nucleoside-diphosphate kinase: ndk.

## CMP-KDO biosynthesis, ribulose-5P => CMP-KDO (module M00063, complete in this genome)
1. D-Ribulose 5-phosphate <=> D-Arabinose 5-phosphate. D-Arabinose 5-phosphate <=> D-Ribulose 5-phosphate (R01530, EC 5.3.1.13). Catalysed by arabinose-5-phosphate isomerase: kdsD_1 (FF011L_04630), kdsD_2 (FF011L_26070).
2. D-Arabinose 5-phosphate <=> 3-Deoxy-D-manno-octulosonate 8-phosphate. 3-Deoxy-D-manno-octulosonate 8-phosphate + Orthophosphate <=> Phosphoenolpyruvate + D-Arabinose 5-phosphate + H2O (R03254, EC 2.5.1.55). Catalysed by 2-dehydro-3-deoxyphosphooctonate aldolase (KDO 8-P synthase): kdsA (FF011L_13620).
3. 3-Deoxy-D-manno-octulosonate 8-phosphate <=> 3-Deoxy-D-manno-octulosonate. 3-Deoxy-D-manno-octulosonate 8-phosphate + H2O <=> 3-Deoxy-D-manno-octulosonate + Orthophosphate (R03350, EC 3.1.3.45). Catalysed by 3-deoxy-D-manno-octulosonate 8-phosphate phosphatase (KDO 8-P phosphatase): kdsC (FF011L_26060).
4. 3-Deoxy-D-manno-octulosonate <=> CMP-3-deoxy-D-manno-octulosonate. CTP + 3-Deoxy-D-manno-octulosonate <=> Diphosphate + CMP-3-deoxy-D-manno-octulosonate (R03351, EC 2.7.7.38). Catalysed by 3-deoxy-manno-octulosonate cytidylyltransferase (CMP-KDO synthetase): kpsU (FF011L_50640).

## Glycine cleavage system (module M00621, complete in this genome)
1. Glycine + Lipoylprotein <=> [Protein]-S8-aminomethyldihydrolipoyllysine + CO2 (R03425, EC 1.4.4.2). Catalysed by glycine cleavage system P protein (glycine dehydrogenase) subunit 1: gcvPA (FF011L_50830); glycine cleavage system P protein (glycine dehydrogenase) subunit 2: gcvPB (FF011L_50840).
2. [Protein]-S8-aminomethyldihydrolipoyllysine + Tetrahydrofolate <=> Dihydrolipoylprotein + 5,10-Methylenetetrahydrofolate + Ammonia (R04125, EC 2.1.2.10). Catalysed by glycine cleavage system T protein (aminomethyltransferase): gcvT (FF011L_50810).
3. Dihydrolipoylprotein <=> Lipoylprotein. Dihydrolipoylprotein + NAD+ <=> Lipoylprotein + NADH + H+ (R03815, EC 1.8.1.4). Catalysed by dihydrolipoyl dehydrogenase: lpdA, lpd.
4. From the substrate of step 2: Glycine + Tetrahydrofolate <=> Ammonia + 5,10-Methylenetetrahydrofolate. Glycine + Tetrahydrofolate + NAD+ <=> 5,10-Methylenetetrahydrofolate + Ammonia + CO2 + NADH + H+ (R01221, EC 1.4.1.27). Catalysed by glycine cleavage system P protein (glycine dehydrogenase) subunit 1: gcvPA; glycine cleavage system P protein (glycine dehydrogenase) subunit 2: gcvPB; dihydrolipoyl dehydrogenase: lpdA, lpd; glycine cleavage system T protein (aminomethyltransferase): gcvT; glycine cleavage system H protein: gcvH_1 (FF011L_24150), gcvH_2 (FF011L_50820).

## Leucine biosynthesis, 2-oxoisovalerate => 2-oxoisocaproate (module M00432, complete in this genome)
1. 3-Methyl-2-oxobutanoic acid + Acetyl-CoA <=> alpha-Isopropylmalate. alpha-Isopropylmalate + CoA <=> Acetyl-CoA + 3-Methyl-2-oxobutanoic acid + H2O (R01213, EC 2.3.3.13). Catalysed by 2-isopropylmalate synthase: leuA_1 (FF011L_10260), leuA_2 (FF011L_49540).
2. alpha-Isopropylmalate => (2R,3S)-3-Isopropylmalate. alpha-Isopropylmalate <=> 2-Isopropylmaleate + H2O (R03968, EC 4.2.1.33). Catalysed by 3-isopropylmalate/(R)-2-methylmalate dehydratase large subunit: leuC (FF011L_52410); 3-isopropylmalate/(R)-2-methylmalate dehydratase small subunit: leuD (FF011L_52420). Then: (2R,3S)-3-Isopropylmalate <=> 2-Isopropylmaleate + H2O (R04001, EC 4.2.1.33). Catalysed by 3-isopropylmalate/(R)-2-methylmalate dehydratase large subunit: leuC; 3-isopropylmalate/(R)-2-methylmalate dehydratase small subunit: leuD.
3. (2R,3S)-3-Isopropylmalate <=> 4-Methyl-2-oxopentanoate. (2R,3S)-3-Isopropylmalate + NAD+ <=> (2S)-2-Isopropyl-3-oxosuccinate + NADH + H+ (R04426, EC 1.1.1.85). Catalysed by 3-isopropylmalate dehydrogenase: leuB (FF011L_12680). Then: 4-Methyl-2-oxopentanoate + CO2 <=> (2S)-2-Isopropyl-3-oxosuccinate (R01652). Non-enzymatic.

## Fatty acid biosynthesis, initiation (module M00082, complete in this genome)
1. Acetyl-CoA <=> Malonyl-CoA. ATP + Acetyl-CoA + HCO3- <=> ADP + Orthophosphate + Malonyl-CoA (R00742, EC 6.4.1.2). Catalysed by acetyl-CoA carboxylase, biotin carboxylase subunit: accC (FF011L_22870); acetyl-CoA carboxylase carboxyl transferase subunit alpha: accA (FF011L_46090); acetyl-CoA carboxylase carboxyl transferase subunit beta: accD (FF011L_19770); acetyl-CoA carboxylase biotin carboxyl carrier protein: accB (FF011L_22880).
2. Malonyl-CoA <=> Malonyl-[acyl-carrier protein]. Malonyl-CoA + Acyl-carrier protein <=> CoA + Malonyl-[acyl-carrier protein] (R01626, EC 2.3.1.39). Catalysed by [acyl-carrier-protein] S-malonyltransferase: fabD (FF011L_44410).
3. From the substrate of step 1: Acetyl-CoA <=> Acetyl-[acyl-carrier protein]. Reaction R01624. No gene is listed for this step.
4. Acetyl-[acyl-carrier protein] + Malonyl-[acyl-carrier protein] <=> Acetoacetyl-[acp]. Reaction R04355 (fabF_1, fabF_2, fabF_3, fabF_4, fabF_5), as in step 1 of module M00083.
Alternative to steps 3-4: Acetyl-CoA + Malonyl-[acyl-carrier protein] <=> Acetoacetyl-[acp]. Acetyl-CoA + Malonyl-[acyl-carrier protein] <=> Acetoacetyl-[acp] + CoA + CO2 (R10707, EC 2.3.1.180). Catalysed by 3-oxoacyl-[acyl-carrier-protein] synthase III: fabH_1 (FF011L_13250), fabH_3 (FF011L_41740).

## Serine biosynthesis, glycerate-3P => serine (module M00020, complete in this genome)
1. 3-Phospho-D-glycerate <=> 3-Phosphonooxypyruvate. 3-Phospho-D-glycerate + NAD+ <=> 3-Phosphonooxypyruvate + NADH + H+ (R01513, EC 1.1.1.95). Catalysed by D-3-phosphoglycerate dehydrogenase / 2-oxoglutarate reductase: serA (FF011L_45770).
2. 3-Phosphonooxypyruvate <=> O-Phospho-L-serine. O-Phospho-L-serine + 2-Oxoglutarate <=> 3-Phosphonooxypyruvate + L-Glutamate (R04173, EC 2.6.1.52). Catalysed by phosphoserine aminotransferase: serC (FF011L_45760).
3. O-Phospho-L-serine <=> L-Serine. O-Phospho-L-serine + H2O <=> L-Serine + Orthophosphate (R00582, EC 3.1.3.3). Catalysed by phosphoserine phosphatase: serB (FF011L_25120).

## Phenylalanine biosynthesis, chorismate => phenylpyruvate => phenylalanine (module M00024, complete in this genome)
1. Chorismate <=> Prephenate (R01715, EC 5.4.99.5). Catalysed by chorismate mutase: aroH (FF011L_16830); chorismate mutase / prephenate dehydratase: pheA (FF011L_20830).
2. Prephenate <=> Phenylpyruvate. Prephenate <=> Phenylpyruvate + H2O + CO2 (R01373, EC 4.2.1.51). Catalysed by chorismate mutase / prephenate dehydratase: pheA.
3. Phenylpyruvate <=> L-Phenylalanine. L-Phenylalanine + 2-Oxoglutarate <=> Phenylpyruvate + L-Glutamate (R00694, EC 2.6.1.57, 2.6.1.9). Catalysed by histidinol-phosphate aminotransferase: hisC; aromatic-amino-acid transaminase: aspC_1 (FF011L_11540).

## Proline biosynthesis, glutamate => proline (module M00015, complete in this genome)
1. L-Glutamate <=> L-Glutamyl 5-phosphate. ATP + L-Glutamate <=> ADP + L-Glutamyl 5-phosphate (R00239, EC 2.7.2.11). Catalysed by glutamate 5-kinase: proB (FF011L_00160).
2. L-Glutamyl 5-phosphate <=> L-Glutamate 5-semialdehyde. L-Glutamate 5-semialdehyde + Orthophosphate + NADP+ <=> L-Glutamyl 5-phosphate + NADPH + H+ (R03313, EC 1.2.1.41). Catalysed by glutamate-5-semialdehyde dehydrogenase: proA (FF011L_13870).
3. L-Glutamate 5-semialdehyde <=> (S)-1-Pyrroline-5-carboxylate. L-Glutamate 5-semialdehyde <=> (S)-1-Pyrroline-5-carboxylate + H2O (R03314). Non-enzymatic.
4. (S)-1-Pyrroline-5-carboxylate <=> L-Proline. L-Proline + NADP+ <=> (S)-1-Pyrroline-5-carboxylate + NADPH + H+ (R01251, EC 1.5.1.2). Catalysed by pyrroline-5-carboxylate reductase: proC (FF011L_43060).

## Pyruvate oxidation, pyruvate => acetyl-CoA (module M00307, complete in this genome)
1. Pyruvate + Thiamin diphosphate => 2-(alpha-Hydroxyethyl)thiamine diphosphate. Pyruvate + Thiamin diphosphate <=> 2-(alpha-Hydroxyethyl)thiamine diphosphate + CO2 (R00014, EC 1.2.4.1, 2.2.1.6). Catalysed by pyruvate dehydrogenase E1 component: aceE_1 (FF011L_04370), aceE_2 (FF011L_11030); acetolactate synthase I/II/III large subunit: ilvB; acetolactate synthase I/III small subunit: ilvH.
2. 2-(alpha-Hydroxyethyl)thiamine diphosphate + Enzyme N6-(lipoyl)lysine <=> [Dihydrolipoyllysine-residue acetyltransferase] S-acetyldihydrolipoyllysine + Thiamin diphosphate (R03270, EC 1.2.4.1). Catalysed by pyruvate dehydrogenase E1 component: aceE_1, aceE_2.
3. [Dihydrolipoyllysine-residue acetyltransferase] S-acetyldihydrolipoyllysine => Acetyl-CoA + Enzyme N6-(dihydrolipoyl)lysine. Acetyl-CoA + Enzyme N6-(dihydrolipoyl)lysine <=> CoA + [Dihydrolipoyllysine-residue acetyltransferase] S-acetyldihydrolipoyllysine (R02569, EC 2.3.1.12). Catalysed by pyruvate dehydrogenase E2 component (dihydrolipoyllysine-residue acetyltransferase): pdhC (FF011L_11040).
Alternative to steps 1-3: Pyruvate <=> Acetyl-CoA. Pyruvate + CoA + NAD+ <=> Acetyl-CoA + CO2 + NADH + H+ (R00209, EC 1.2.1.104). Catalysed by pyruvate dehydrogenase E1 component: aceE_1, aceE_2; dihydrolipoyl dehydrogenase: lpdA, lpd; pyruvate dehydrogenase E2 component (dihydrolipoyllysine-residue acetyltransferase): pdhC. Alternatively: 2 Reduced ferredoxin + Acetyl-CoA + CO2 + 2 H+ <=> 2 Oxidized ferredoxin + Pyruvate + CoA (R01196, EC 1.2.7.11). Catalysed by 2-oxoglutarate/2-oxoacid ferredoxin oxidoreductase subunit alpha: korA; 2-oxoglutarate/2-oxoacid ferredoxin oxidoreductase subunit beta: korB.
4. Enzyme N6-(dihydrolipoyl)lysine <=> Enzyme N6-(lipoyl)lysine. Reaction R07618 (lpdA, lpd), as in step 6 of module M00009.

## Phosphatidylcholine (PC) biosynthesis, PE => PC (module M00091, complete in this genome)
1. Phosphatidylethanolamine <=> Phosphatidyl-N-methylethanolamine. S-Adenosyl-L-methionine + Phosphatidylethanolamine <=> S-Adenosyl-L-homocysteine + Phosphatidyl-N-methylethanolamine (R02056, EC 2.1.1.17). Catalysed by phosphatidylethanolamine/phosphatidyl-N-methylethanolamine N-methyltransferase: ycgJ (FF011L_23600).
2. Phosphatidyl-N-methylethanolamine <=> Phosphatidyl-N-dimethylethanolamine. S-Adenosyl-L-methionine + Phosphatidyl-N-methylethanolamine <=> S-Adenosyl-L-homocysteine + Phosphatidyl-N-dimethylethanolamine (R03424, EC 2.1.1.71). Catalysed by phosphatidylethanolamine/phosphatidyl-N-methylethanolamine N-methyltransferase: ycgJ.
3. Phosphatidyl-N-dimethylethanolamine <=> Phosphatidylcholine. S-Adenosyl-L-methionine + Phosphatidyl-N-dimethylethanolamine <=> S-Adenosyl-L-homocysteine + Phosphatidylcholine (R01320, EC 2.1.1.71). Catalysed by phosphatidylethanolamine/phosphatidyl-N-methylethanolamine N-methyltransferase: ycgJ.

## Phosphatidylethanolamine (PE) biosynthesis, PA => PS => PE (module M00093, complete in this genome)
1. Phosphatidate <=> CDP-diacylglycerol. CTP + Phosphatidate <=> Diphosphate + CDP-diacylglycerol (R01799, EC 2.7.7.41). Catalysed by phosphatidate cytidylyltransferase: cdsA_1 (FF011L_30850), cdsA_2 (FF011L_40610).
2. CDP-diacylglycerol <=> Phosphatidylserine. CDP-diacylglycerol + L-Serine <=> CMP + Phosphatidylserine (R01800, EC 2.7.8.8). Catalysed by CDP-diacylglycerol---serine O-phosphatidyltransferase: FF011L_23590.
3. Phosphatidylserine <=> Phosphatidylethanolamine. Phosphatidylserine <=> Phosphatidylethanolamine + CO2 (R02055, EC 4.1.1.65). Catalysed by phosphatidylserine decarboxylase: psd (FF011L_02020).

## Arginine biosynthesis, ornithine => arginine (module M00844, complete in this genome)
1. Carbamoyl phosphate + L-Ornithine <=> L-Citrulline. Carbamoyl phosphate + L-Ornithine <=> Orthophosphate + L-Citrulline (R01398, EC 2.1.3.3). Catalysed by ornithine carbamoyltransferase: argF (FF011L_43090).
